Prokaryote_Universal (emmamglass/reconstructor): lupulone and humulone biosynthesis
Organism: an organism or community that the file does not name
6 reactions.
The model file names no subsystems; reactions are grouped by the subsystem or pathway that their identifiers have in BiGG, VMH, KEGG or MetaCyc, so a group may be only a fragment of its pathway.

1. rxn41914_c, EC 6.2.1.1
   ATP + CoA + Isovaleric acid → PPi + AMP + H+ + Isovaleryl-CoA  (cytosol)

2. Isovaleryl-CoA:malonyl-CoA acyltransferase, EC 2.3.1.156
   3 H+ + 3 Malonyl-CoA + Isovaleryl-CoA → 4 CoA + 3 CO2 + 3-Methyl-1-(2,4,6-trihydroxyphenyl)butan-1-one  (cytosol)

3. RXN-7811, EC 2.5.1.-
   DMAPP + 3-Methyl-1-(2,4,6-trihydroxyphenyl)butan-1-one → PPi + H+ + 2',4',6'-trihydroxy-3'-(3-methylbut-2-enyl)isovalerophenone  (cytosol)

4. RXN-7810, EC 2.5.1.-, 2.5.1.137
   DMAPP + 2',4',6'-trihydroxy-3'-(3-methylbut-2-enyl)isovalerophenone → PPi + H+ + 3,5-Bis(3-methyl-2-butenyl)phlorisovalerophenone  (cytosol)

5. RXN-7807
   O2 + 3,5-Bis(3-methyl-2-butenyl)phlorisovalerophenone → H2O + Humulone  (cytosol)

6. rxn47136_c
   DMAPP + 3,5-Bis(3-methyl-2-butenyl)phlorisovalerophenone → PPi + 2 H+ + Lupulone  (cytosol)